Nitrotoluene degradation in Megasphaera sp. UBA1696 (metagenomic species pangenome msp_1365)
Subsystem of Gut microbiome atlas model msp_1365, a genome-scale metabolic model of Megasphaera sp. UBA1696 (metagenomic species pangenome msp_1365). It holds 3 reactions.
The model file names no subsystems; reactions are grouped by the subsystem or pathway that their identifiers have in BiGG, VMH, KEGG or MetaCyc, so a group may be only a fragment of its pathway.

1. rxn07804, EC 1.-.-.-
   2 NADPH + 2 H+ + Trinitrotoluene => H2O + 2 NADP + 4-Hydroxylamino-2,6-dinitrotoluene  (cytosol)

2. rxn07807, EC 1.-.-.-
   2 NADH + 2 H+ + Trinitrotoluene => H2O + 2 NAD + 4-Hydroxylamino-2,6-dinitrotoluene  (cytosol)

3. rxn07832, EC 1.-.-.-
   2 NADH + 2 H+ + Trinitrotoluene <=> H2O + 2 NAD + 2-Hydroxylamino-4,6-dinitrotoluene  (cytosol)